525328.13 (emmamglass/bacterialvaginosis_interactions): Aminobenzoate degradation
Organism: Lactobacillus iners DSM 13335
3 reactions and 6 genes.
The model file names no subsystems; reactions are grouped by the subsystem or pathway that their identifiers have in BiGG, VMH, KEGG or MetaCyc, so a group may be only a fragment of its pathway.
Identifiers like vei:Veis_0353 are KEGG genes, often of other species, which seem to stand in for this genome's matching genes.

- Benzamide + H2O -> Benzoate + NH3 in the cytosol. Acylamide aminohydrolase (EC 3.5.1.4), encoded by vei:Veis_0353 or lagg:B0E33_10030 or abae:CL176_08690.
- 4-Nitrophenyl phosphate + H2O <-> PNP + Phosphate in the cytosol. 4-Nitrophenylphosphatase (EC 3.1.3.1, 3.1.3.2, 3.1.3.41), encoded by lku:APS55_07250 or lpw:LpgJCM5343_04420.
- Vanillin + H2O + NAD <-> Vanillate + NADH + 2 H+ in the cytosol. vanillin:NAD oxidoreductase (EC 1.2.1.67), encoded by pstg:E8M01_18255.

Genes: vei:Veis_0353, lagg:B0E33_10030, abae:CL176_08690, lku:APS55_07250, lpw:LpgJCM5343_04420, pstg:E8M01_18255